pentose phosphate pathway (partial) in Phytophthora infestans
Subsystem of phaeogem Phytophthora infestans, a genome-scale metabolic model of Phytophthora infestans. It holds 3 reactions and 4 genes.

1. D-Ribulose-5-phosphate 3-epimerase (RIBULP3EPIM-RXN)
   D-ribulose 5-phosphate ⇌ D-xylulose 5-phosphate  (cytosol)
   Genes: PITG_20687T0 and PITG_03992T0

2. Sedoheptulose-7-phosphate:D-glyceraldehyde-3-phosphate (1TRANSKETO-RXN)
   D-sedoheptulose 7-phosphate + D-glyceraldehyde 3-phosphate ⇌ D-ribose 5-phosphate + D-xylulose 5-phosphate  (cytosol)
   Genes: (PITG_09305T0) or (PITG_01752T0)

3. D-Fructose 6-phosphate:D-glyceraldehyde-3-phosphate glycolaldehyde transferase (2TRANSKETO-RXN)
   D-erythrose 4-phosphate + D-xylulose 5-phosphate ⇌ β-D-fructofuranose 6-phosphate + D-glyceraldehyde 3-phosphate  (cytosol)
   Genes: (PITG_09305T0) or (PITG_01752T0)